One subsystem of GCA_040096145.1 (dienerlab/2026_strain_course), a genome-scale metabolic model of an organism or community that the file does not name: 24 reactions and 16 genes.

- NAD + Ethanol <-> H+ + NADH + Acetaldehyde in the cytosol. Ethanol:NAD+ oxidoreductase (EC 1.1.1.1), encoded by JBBMFH010000005_1_43 or JBBMFH010000012_1_48 or JBBMFH010000019_1_57 or JBBMFH010000020_1_18 or JBBMFH010000021_1_49 or JBBMFH010000036_1_31 or JBBMFH010000064_1_4. KEGG R00754; MetaNetX MNXR95725.
- NAD + Glycerol <-> H+ + NADH + D-Glyceraldehyde in the cytosol. Glycerol:NAD+ oxidoreductase (EC 1.1.1.1), encoded by JBBMFH010000005_1_43 or JBBMFH010000009_1_109 or JBBMFH010000012_1_48 or JBBMFH010000016_1_15 or JBBMFH010000016_1_4 or JBBMFH010000019_1_57 or JBBMFH010000020_1_18 or JBBMFH010000021_1_49 or JBBMFH010000022_1_122 or JBBMFH010000025_1_8 or JBBMFH010000036_1_31 or JBBMFH010000064_1_4. KEGG R01036; MetaNetX MNXR95709.
- 2-Oxoglutarate + L-Leucine <-> L-Glutamate + 4MOP in the cytosol. L-Leucine:2-oxoglutarate aminotransferase (EC 2.6.1.6, 2.6.1.42), encoded by JBBMFH010000002_1_30 or JBBMFH010000024_1_46 or JBBMFH010000030_1_14. KEGG R01090; MetaNetX MNXR96229.
- 2-Oxoglutarate + L-Valine <-> L-Glutamate + 3-Methyl-2-oxobutanoate in the cytosol. L-Valine:2-oxoglutarate aminotransferase (EC 2.6.1.6, 2.6.1.42), encoded by JBBMFH010000002_1_30 or JBBMFH010000024_1_46 or JBBMFH010000030_1_14. KEGG R01214; MetaNetX MNXR96230.
- 2-Oxoglutarate + L-Isoleucine <-> L-Glutamate + 3MOP in the cytosol. L-Isoleucine:2-oxoglutarate aminotransferase (EC 2.6.1.6, 2.6.1.42), encoded by JBBMFH010000002_1_30 or JBBMFH010000024_1_46 or JBBMFH010000030_1_14. KEGG R02199; MetaNetX MNXR96228.
- H+ + 3MOP -> CO2 + 2-Methylbutanal in the cytosol. (3S)-3-Methyl-2-oxopentanoate carboxy-lyase (EC 4.1.1.72), encoded by JBBMFH010000025_1_7. KEGG R03894; MetaNetX MNXR94925.
- NAD + Retinol <-> H+ + NADH + Retinal in the cytosol. Retinol:NAD+ oxidoreductase (EC 1.1.1.1), encoded by JBBMFH010000005_1_43 or JBBMFH010000012_1_48 or JBBMFH010000019_1_57 or JBBMFH010000020_1_18 or JBBMFH010000021_1_49 or JBBMFH010000036_1_31 or JBBMFH010000064_1_4. KEGG R02124; MetaNetX MNXR103439.
- NADH + Mevaldate -> NAD + Mevalonic acid in the cytosol. (R)-Mevalonate:NAD+ oxidoreductase (EC 1.1.1.1), encoded by JBBMFH010000005_1_43 or JBBMFH010000012_1_48 or JBBMFH010000019_1_57 or JBBMFH010000020_1_18 or JBBMFH010000021_1_49 or JBBMFH010000036_1_31 or JBBMFH010000064_1_4. KEGG R02246; MetaNetX MNXR107403.
- H+ + NADH + Propanal <-> NAD + Optal in the cytosol. Propane-1,3-diol:NAD+ 1-oxidoreductase (EC 1.1.1.1), encoded by JBBMFH010000005_1_43 or JBBMFH010000012_1_48 or JBBMFH010000019_1_57 or JBBMFH010000020_1_18 or JBBMFH010000021_1_49 or JBBMFH010000036_1_31 or JBBMFH010000064_1_4. KEGG R02377; MetaNetX MNXR95727.
- NAD + 2-phenylethanol <-> H+ + NADH + alpha-Tolualdehyde in the cytosol. Phenylethylalcohol:NAD+ oxidoreductase (EC 1.1.1.1), encoded by JBBMFH010000005_1_43 or JBBMFH010000012_1_48 or JBBMFH010000019_1_57 or JBBMFH010000020_1_18 or JBBMFH010000021_1_49 or JBBMFH010000036_1_31 or JBBMFH010000064_1_4. KEGG R02611; MetaNetX MNXR95722.
- NAD + Tyrosol <-> H+ + NADH + 4-Hydroxyphenylacetaldehyde in the cytosol. 4-Hydroxyphenylethanol:NAD+ oxidoreductase (EC 1.1.1.1), encoded by JBBMFH010000005_1_43 or JBBMFH010000012_1_48 or JBBMFH010000019_1_57 or JBBMFH010000020_1_18 or JBBMFH010000021_1_49 or JBBMFH010000036_1_31 or JBBMFH010000064_1_4. KEGG R04304; MetaNetX MNXR108795.
- NAD + 5beta-Cholestane-3alpha,7alpha,26-triol <-> H+ + NADH + 3alpha,7alpha-Dihydroxy-5beta-cholestan-26-al in the cytosol. rxn03282 (EC 1.1.1.1), encoded by JBBMFH010000005_1_43 or JBBMFH010000012_1_48 or JBBMFH010000019_1_57 or JBBMFH010000020_1_18 or JBBMFH010000021_1_49 or JBBMFH010000036_1_31 or JBBMFH010000064_1_4. KEGG R04805; MetaNetX MNXR109129.
- NAD + 3,4-Dihydroxyphenylethyleneglycol <-> H+ + NADH + 3,4-Dihydroxymandelaldehyde in the cytosol. 3,4-Dihydroxyphenylethyleneglycol:NAD+ oxidoreductase (EC 1.1.1.1), encoded by JBBMFH010000005_1_43 or JBBMFH010000012_1_48 or JBBMFH010000019_1_57 or JBBMFH010000020_1_18 or JBBMFH010000021_1_49 or JBBMFH010000036_1_31 or JBBMFH010000064_1_4. KEGG R04880; MetaNetX MNXR94833.
- NAD + Isoamyl alcohol <-> H+ + NADH + 3-Methylbutanal in the cytosol. 3-Methylbutanol:NAD(P) oxidoreductase (EC 1.1.1.1), encoded by JBBMFH010000005_1_43 or JBBMFH010000012_1_48 or JBBMFH010000019_1_57 or JBBMFH010000020_1_18 or JBBMFH010000021_1_49 or JBBMFH010000036_1_31 or JBBMFH010000064_1_4. MetaNetX MNXR95720.
- NAD + 1-Naphthalenemethanol <-> H+ + NADH + 1-Naphthaldehyde in the cytosol. 1-hydroxymethylnaphthalene:NAD+ oxidoreductase (EC 1.1.1.1), encoded by JBBMFH010000005_1_43 or JBBMFH010000012_1_48 or JBBMFH010000019_1_57 or JBBMFH010000020_1_18 or JBBMFH010000021_1_49 or JBBMFH010000036_1_31 or JBBMFH010000064_1_4. KEGG R06917; MetaNetX MNXR110642.
- NAD + (2-Naphthyl)methanol <-> H+ + NADH + 2-Naphthaldehyde in the cytosol. (2-naphthyl)methanol:NAD+ oxidoreductase (EC 1.1.1.1), encoded by JBBMFH010000005_1_43 or JBBMFH010000012_1_48 or JBBMFH010000019_1_57 or JBBMFH010000020_1_18 or JBBMFH010000021_1_49 or JBBMFH010000036_1_31 or JBBMFH010000064_1_4. KEGG R06927; MetaNetX MNXR110652.
- H+ + NADH + Chloral hydrate -> H2O + NAD + Trichloroethanol in the cytosol. Trichloroethanol:NAD+ oxidoreductase (EC 1.1.1.1), encoded by JBBMFH010000005_1_43 or JBBMFH010000012_1_48 or JBBMFH010000019_1_57 or JBBMFH010000020_1_18 or JBBMFH010000021_1_49 or JBBMFH010000036_1_31 or JBBMFH010000064_1_4. KEGG R07105; MetaNetX MNXR110813.
- H+ + NADH + Aldophosphamide <-> NAD + Alcophosphamide in the cytosol. alcophosphamide:NAD+ oxidoreductase (EC 1.1.1.1), encoded by JBBMFH010000005_1_43 or JBBMFH010000012_1_48 or JBBMFH010000019_1_57 or JBBMFH010000020_1_18 or JBBMFH010000021_1_49 or JBBMFH010000036_1_31 or JBBMFH010000064_1_4. KEGG R08281; MetaNetX MNXR111836.
- NAD + 2-Phenyl-1,3-propanediol monocarbamate <-> H+ + NADH + 3-Carbamoyl-2-phenylpropionaldehyde in the cytosol. 2-phenyl-1,3-propanediol monocarbamate:NAD+ oxidoreductase (EC 1.1.1.1), encoded by JBBMFH010000005_1_43 or JBBMFH010000012_1_48 or JBBMFH010000019_1_57 or JBBMFH010000020_1_18 or JBBMFH010000021_1_49 or JBBMFH010000036_1_31 or JBBMFH010000064_1_4. KEGG R08306; MetaNetX MNXR111858.
- NAD + 4-Hydroxy-5-phenyltetrahydro-1,3-oxazin-2-one <-> H+ + NADH + 5-Phenyl-1,3-oxazinane-2,4-dione in the cytosol. 4-hydroxy-5-phenyltetrahydro-1,3-oxazin-2-one:NAD+ oxidoreductase (EC 1.1.1.1), encoded by JBBMFH010000005_1_43 or JBBMFH010000012_1_48 or JBBMFH010000019_1_57 or JBBMFH010000020_1_18 or JBBMFH010000021_1_49 or JBBMFH010000036_1_31 or JBBMFH010000064_1_4. KEGG R08310; MetaNetX MNXR111862.
- CO2 + 2-methylpropanal -> H+ + 3-Methyl-2-oxobutanoate in the cytosol. 3-Methyl-2-oxobutanoate decarboxylase (EC 4.1.1.72), encoded by JBBMFH010000025_1_7. MetaNetX MNXR94922.
- H+ + NADH + 2-methylpropanal -> NAD + Isobutyl alcohol in the cytosol. aldehyde dehydrogenase (isobutyl alcohol, NAD) (EC 1.1.1.1), encoded by JBBMFH010000005_1_43 or JBBMFH010000012_1_48 or JBBMFH010000019_1_57 or JBBMFH010000020_1_18 or JBBMFH010000021_1_49 or JBBMFH010000036_1_31 or JBBMFH010000064_1_4. MetaNetX MNXR95718.
- NAD + trans-3-Chloro-2-propene-1-ol <-> H+ + NADH + 3-Chloroallyl aldehyde in the cytosol. trans-3-Chloro-2-propene-1-ol:NAD+ oxidoreductase (EC 1.1.1.1), encoded by JBBMFH010000005_1_43 or JBBMFH010000012_1_48 or JBBMFH010000019_1_57 or JBBMFH010000020_1_18 or JBBMFH010000021_1_49 or JBBMFH010000036_1_31 or JBBMFH010000064_1_4. KEGG R05233; MetaNetX MNXR109409.
- NAD + cis-3-Chloro-2-propene-1-ol <-> H+ + NADH + cis-3-Chloroallyl aldehyde in the cytosol. cis-3-Chloro-2-propene-1-ol:NAD+ oxidoreductase (EC 1.1.1.1), encoded by JBBMFH010000005_1_43 or JBBMFH010000012_1_48 or JBBMFH010000019_1_57 or JBBMFH010000020_1_18 or JBBMFH010000021_1_49 or JBBMFH010000036_1_31 or JBBMFH010000064_1_4. KEGG R05234; MetaNetX MNXR109410.

Subsystem: L-valine degradation II